Path2Models BMID000000140332: Carotenoid biosynthesis
Organism: Rhodopseudomonas palustris (strain BisB5)
26 reactions and 12 genes.
The model assigns no subsystems; reactions are grouped by the KEGG pathway of their KEGG reaction, so a group may be only a fragment of its pathway. Arrows are two-way because the pipeline did not curate directions.

1. demethylspheroidene O-methyltransferase (MNXR17372_i), EC 2.1.1.-, 2.1.1.210
   H(+) + S-adenosyl-L-homocysteine + methoxyneurosporene <-> S-adenosyl-L-methionine + 1-hydroxyneurosporene  (intracellular)
   Genes: RPD_3758

2. 1-hydroxy-1,2-dihydrolycopene:acceptor oxidoreductase (MNXR17373_i), EC 1.3.99.27
   demethylspheroidene <-> 1-hydroxyneurosporene  (intracellular)
   Genes: RPD_3760

3. lycopene hydro-lyase (1-hydroxy-1,2-dihydrolycopene-forming) (MNXR17371_i), EC 4.2.1.131
   H2O + neurosporene <-> 1-hydroxyneurosporene  (intracellular)
   Genes: RPD_3761

4. S-adenosyl-L-methionine:demethylspheroidene O-methyltransferase (MNXR9464_i), EC 2.1.1.210
   H(+) + S-adenosyl-L-homocysteine + spheroidene <-> S-adenosyl-L-methionine + demethylspheroidene  (intracellular)
   Genes: RPD_3758

5. S-adenosyl-L-methionine:demethylspheroidene O-methyltransferase (MNXR17363_i), EC 2.1.1.-, 2.1.1.210
   H(+) + S-adenosyl-L-homocysteine + spirilloxanthin <-> S-adenosyl-L-methionine + hydroxyspirilloxanthin  (intracellular)
   Genes: RPD_3758

6. 1-hydroxy-1,2-dihydrolycopene:acceptor oxidoreductase (MNXR17362_i), EC 1.3.99.27
   rhodovibrin <-> hydroxyspirilloxanthin  (intracellular)
   Genes: RPD_3760

7. S-adenosyl-L-methionine:demethylspheroidene O-methyltransferase (MNXR17368_i), EC 2.1.1.210
   H(+) + S-adenosyl-L-homocysteine + 3,4,3',4'-Tetrahydrospirilloxanthin <-> S-adenosyl-L-methionine + 3',4'-Dihydrorhodovibrin  (intracellular)
   Genes: RPD_3758

8. lycopene hydro-lyase (1-hydroxy-1,2-dihydrolycopene-forming) (MNXR17367_i), EC 4.2.1.131
   H2O + 3,4-Dihydroanhydrorhodovibrin <-> 3',4'-Dihydrorhodovibrin  (intracellular)
   Genes: RPD_3761

9. S-adenosyl-L-methionine:demethylspheroidene O-methyltransferase (MNXR17366_i), EC 2.1.1.210
   H(+) + S-adenosyl-L-homocysteine + 3,4-Dihydroanhydrorhodovibrin <-> rhodopin + S-adenosyl-L-methionine  (intracellular)
   Genes: RPD_3758

10. 1-hydroxy-1,2-dihydrolycopene:acceptor oxidoreductase (MNXR57526_i), EC 1.3.99.27
   AH2 + (3E)-3,4-didehydrorhodopin <-> rhodopin + an oxidized electron acceptor  (intracellular)
   Genes: RPD_3760

11. lycopene hydro-lyase (1-hydroxy-1,2-dihydrolycopene-forming) (MNXR9573_i), EC 4.2.1.131
   H2O + lycopene <-> rhodopin  (intracellular)
   Genes: RPD_3761

12. 15-cis-phytoene:acceptor oxidoreductase (MNXR61213_i), EC 1.3.99.-, 1.3.99.28, 1.3.99.29, 1.3.99.30, 1.3.99.31
   15-cis-phytoene + an oxidized electron acceptor <-> all-trans-phytofluene + AH2  (intracellular)
   Genes: RPD_3766

13. 15-cis-phytoene:acceptor oxidoreductase (MNXR59715_i), EC 1.3.5.5, 1.3.99.-, 1.3.99.28, 1.3.99.29, 1.3.99.30, 1.3.99.31
   all-trans-zeta-carotene + AH2 <-> all-trans-phytofluene + an oxidized electron acceptor  (intracellular)
   Genes: RPD_3766

14. Neurosporene, hydrogen-donor:oxygen oxidoreductase (MNXR59719_i), EC 1.3.5.6, 1.3.99.26, 1.3.99.30, 1.3.99.31
   2 H2O + lycopene + an oxidized electron acceptor <-> AH2 + dioxygen + neurosporene  (intracellular)
   Genes: RPD_3766

15. zeta-Carotene, hydrogen-donor:oxygen oxidoreductase (MNXR59717_i), EC 1.3.5.6, 1.3.99.26, 1.3.99.28, 1.3.99.30, 1.3.99.31
   2 H2O + an oxidized electron acceptor + neurosporene <-> all-trans-zeta-carotene + AH2 + dioxygen  (intracellular)
   Genes: RPD_3766

16. torulene:oxygen 4',5'-oxidoreductase (bond-cleaving) (MNXR9561_i), EC 1.13.11.59
   dioxygen + torulene <-> 3-methylbut-2-enal + 4'-apo-beta-carotenal  (intracellular)
   Genes: MetaCyc_GHDC_1340_MONOMER

17. S-adenosyl-L-methionine:demethylspheroidene O-methyltransferase (MNXR17360_i), EC 2.1.1.-, 2.1.1.210
   H(+) + S-adenosyl-L-homocysteine + anhydrorhodovibrin <-> S-adenosyl-L-methionine + (3E)-3,4-didehydrorhodopin  (intracellular)
   Genes: RPD_3758

18. lycopene hydro-lyase (1-hydroxy-1,2-dihydrolycopene-forming) (MNXR17361_i), EC 4.2.1.131
   H2O + anhydrorhodovibrin <-> rhodovibrin  (intracellular)
   Genes: RPD_3761

19. lycopene hydro-lyase (1-hydroxy-1,2-dihydrolycopene-forming) (MNXR17356_i), EC 4.2.1.131
   gamma-carotene + H2O <-> 1'-Hydroxy-gamma-carotene  (intracellular)
   Genes: RPD_3761

20. lycopene hydro-lyase (1-hydroxy-1,2-dihydrolycopene-forming) (MNXR17377_i), EC 4.2.1.131
   H2O + spheroiden-2-one <-> Hydroxyspheroidenone  (intracellular)
   Genes: RPD_3761

21. lycopene hydro-lyase (1-hydroxy-1,2-dihydrolycopene-forming) (MNXR17374_i), EC 4.2.1.131
   H2O + spheroidene <-> Hydroxyspheroidene  (intracellular)
   Genes: RPD_3761

22. lycopene hydro-lyase (1-hydroxy-1,2-dihydrolycopene-forming) (MNXR17381_i), EC 4.2.1.131
   H2O + Chlorobactene <-> Hydroxychlorobactene  (intracellular)
   Genes: RPD_3761

23. Geranylgeranyl-diphosphate:geranylgeranyl-diphosphate geranylgeranyltransferase (MNXR57020_i), EC 2.5.1.32, 2.5.1.99
   2 Geranylgeranyl diphosphate <-> diphosphate(3-) + (1R,2R,3R)-prephytoene diphosphate  (intracellular)
   Genes: RPD_2774 or RPD_3575 or RPD_3765

24. prephytoene diphosphate:geranylgeranyl-diphosphate geranylgeranyltransferase (MNXR15602_i), EC 2.5.1.32
   diphosphate(3-) + 15-cis-phytoene <-> (1R,2R,3R)-prephytoene diphosphate  (intracellular)
   Genes: RPD_2774 or RPD_3575 or RPD_3765 or MetaCyc_GHDC_2818_MONOMER or MetaCyc_GHDC_3635_MONOMER or MetaCyc_GHDC_3636_MONOMER or MetaCyc_GHDC_3827_MONOMER

25. prephytoene diphosphate:geranylgeranyl-diphosphate geranylgeranyltransferase (MNXR8603_i), EC 2.5.1.32, 2.5.1.99
   diphosphate(3-) + all-trans-phytoene <-> (1R,2R,3R)-prephytoene diphosphate  (intracellular)
   Genes: RPD_2774 or RPD_3575 or RPD_3765 or MetaCyc_GHDC_2818_MONOMER or MetaCyc_GHDC_3635_MONOMER or MetaCyc_GHDC_3636_MONOMER or MetaCyc_GHDC_3827_MONOMER

26. farnesyl-diphosphate:farnesyl-diphosphate farnesyltransferase (MNXR59177_i), EC 2.5.1.-, 2.5.1.103, 2.5.1.21, 2.5.1.96
   2 Farnesyl diphosphate <-> diphosphate(3-) + presqualene diphosphate  (intracellular)
   Genes: MetaCyc_GHDC_3635_MONOMER or MetaCyc_GHDC_3636_MONOMER or MetaCyc_GHDC_3827_MONOMER